One subsystem of AGORA 1.03 Rhodococcus equi ATCC 33707, a genome-scale metabolic model of Rhodococcus equi ATCC 33707: 15 reactions and 15 genes.

1. Carbamoyl-Phosphate Synthase (Glutamine-Hydrolysing), EC 6.3.5.5
   2 ATP + L-glutamine + H2O + Bicarbonate -> 2 ADP + Carbamoyl phosphate + L-glutamate(1-) + 2 H+ + phosphate  (cytosol)
   Genes: 525370.3.peg.24 or 525370.3.peg.25

2. aspartate carbamoyltransferase, EC 2.1.3.2
   L-aspartate(1-) + Carbamoyl phosphate -> N-Carbamoyl-L-aspartate + H+ + phosphate  (cytosol)
   Genes: 525370.3.peg.28

3. Dihydroorotase, EC 3.5.2.3
   (S)-dihydroorotate + H2O <-> N-Carbamoyl-L-aspartate + H+  (cytosol)
   Genes: 525370.3.peg.27

4. CTP Synthase (Glutamine), EC 6.3.4.2
   ATP + L-glutamine + H2O + UTP -> ADP + CTP + L-glutamate(1-) + 2 H+ + phosphate  (cytosol)
   Genes: 525370.3.peg.1708

5. dihydoorotic acid dehydrogenase (quinone8)
   (S)-dihydroorotate + Ubiquinone-8 -> Orotate + Ubiquinol-8  (cytosol)
   Genes: g.26854.CDS.4249

6. Orotidine-5-phosphate pyrophosphate phosphoribosyltransferase
   Orotate + 5-Phospho-alpha-D-ribose 1-diphosphate -> Orotidine 5-phosphate + Diphosphate  (cytosol)
   Genes: 525370.3.peg.1298

7. Orotidine-5-Phosphate Decarboxylase, EC 4.1.1.23
   H+ + Orotidine 5-phosphate -> CO2 + UMP  (cytosol)
   Genes: 525370.3.peg.23

8. dihydroorotic acid (menaquinone-8)
   (S)-dihydroorotate + Menaquinone 8 -> Menaquinol 8 + Orotate  (cytosol)
   Genes: g.26854.CDS.4249

9. Fumarate dependent DHORD, EC 1.3.98.1
   (S)-dihydroorotate + Fumarate -> Orotate + Succinate  (cytosol)
   Genes: 525370.3.peg.4269

10. thymidine kinase GTPThymidine
   GTP + Thymidine -> dTMP + GDP + H+  (cytosol)

11. Uridine Kinase (ATP:Uridine), EC 2.7.1.213, 2.7.1.48
   ATP + Uridine -> ADP + H+ + UMP  (cytosol)
   Genes: g.26854.CDS.4832

12. uridine kinase (GTP:Uridine), EC 2.7.1.48
   GTP + Uridine -> GDP + H+ + UMP  (cytosol)
   Genes: g.26854.CDS.4832

13. Urik3, EC 2.7.1.48
   ITP(3-) + Uridine -> H+ + IDP(3-) + UMP  (cytosol)
   Genes: g.26854.CDS.4832

14. uridine kinase (dTTP:Uridine)
   dTTP + Uridine -> dTDP + H+ + UMP  (cytosol)

15. yUMP synthetase
   alpha-D-Ribose 5-phosphate + uracil <-> H2O + Pseudouridine 5-phosphate  (cytosol)
   Genes: ((g.26854.CDS.675) and (g.26854.CDS.2759)) or ((g.26854.CDS.4735 or g.26854.CDS.2353) and (g.26854.CDS.1083))

Genes: 525370.3.peg.28, 525370.3.peg.24, 525370.3.peg.25, 525370.3.peg.1708, g.26854.CDS.4249, 525370.3.peg.4269, 525370.3.peg.27, 525370.3.peg.23, 525370.3.peg.1298, g.26854.CDS.4832, g.26854.CDS.675, g.26854.CDS.2759, g.26854.CDS.4735, g.26854.CDS.2353, g.26854.CDS.1083

Subsystem: Pyrimidine synthesis